One subsystem of EMBL GEMs Brevibacterium casei S18, a genome-scale metabolic model of Brevibacterium casei S18: 76 reactions and 81 genes.
The model file names no subsystems; reactions are grouped by the subsystem or pathway that their identifiers have in BiGG, VMH, KEGG or MetaCyc, so a group may be only a fragment of its pathway.

- H+ [extracellular space] + 2-Phosphoglycolate [extracellular space] <=> 2-Phosphoglycolate [cytosol] + H+ [cytosol]. 2 Phosphoglycolate transport inout via proton symport, no gene assigned.
- 5-Methylthio-D-ribose [extracellular space] + H+ [extracellular space] <=> 5-Methylthio-D-ribose [cytosol] + H+ [cytosol]. 5 Methylthio D ribose transport inout via proton symport, no gene assigned.
- L Arabinitol [extracellular space] <=> L Arabinitol [cytosol]. L arabinitol transport via passive diffusion, no gene assigned.
- Acetyl-cystine-bimane [cytosol] <=> Acetyl-cystine-bimane [extracellular space]. ACYSBMNt, no gene assigned.
- Adenosine [extracellular space] + H+ [extracellular space] => Adenosine [cytosol] + H+ [cytosol]. Adenosine transport in via proton symport, encoded by WP_009377576.1.
- L-Arabinose [extracellular space] + H+ [extracellular space] <=> L-Arabinose [cytosol] + H+ [cytosol]. L-arabinose transport via proton symport, encoded by WP_009374740.1.
- L-Asparagine [extracellular space] + H+ [extracellular space] <=> L-Asparagine [cytosol] + H+ [cytosol]. L asparagine reversible transport via proton symport, no gene assigned.
- Beta-Alanine [extracellular space] + H+ [extracellular space] => Beta-Alanine [cytosol] + H+ [cytosol]. Beta Alanine transport in via proton symport, encoded by I6G93_RS09820.
- Bimane [cytosol] <=> Bimane [extracellular space]. BMNt, no gene assigned.
- Calcium [cytosol] + H+ [extracellular space] <=> H+ [cytosol] + Calcium [extracellular space]. Calcium transport inout via proton antiporter, encoded by WP_040341234.1.
- ATP [cytosol] + Cadmium [cytosol] + H2O [cytosol] => ADP [cytosol] + H+ [cytosol] + Phosphate [cytosol] + Cadmium [extracellular space]. Cadmium transport out via ABC system (EC 3.6.3.46), encoded by WP_009379732.1.
- Cadmium [cytosol] + H+ [extracellular space] + Potassium [extracellular space] => H+ [cytosol] + Potassium [cytosol] + Cadmium [extracellular space]. Cadminum transport out via antiport, encoded by WP_009378645.1.
- H+ [cytosol] + 2 Chloride [extracellular space] <=> 2 Chloride [cytosol] + H+ [extracellular space]. Chloride transport via proton antiport (2:1) (periplasm), no gene assigned.
- Co2+ [cytosol] <=> Co2+ [extracellular space]. Cobalt (Co+2) transport via diffusion (extracellular to cytoplasm), encoded by WP_081590957.1.
- Cytosine [extracellular space] + H+ [extracellular space] => Cytosine [cytosol] + H+ [cytosol]. Cytosine transport in via proton symport, encoded by WP_009377346.1 or WP_009377576.1.
- D-Alanine [extracellular space] + H+ [extracellular space] <=> D-Alanine [cytosol] + H+ [cytosol]. D-alanine transport via proton symport, encoded by WP_009377390.1 or I6G93_RS11110 or WP_009379761.1.
- ATP [cytosol] + H2O [cytosol] + Cys-Gly [extracellular space] => ADP [cytosol] + Cys-Gly [cytosol] + H+ [cytosol] + Phosphate [cytosol]. Dipeptide transport via ABC system  cgly, encoded by WP_009378872.1 and WP_009378874.1 and WP_009378875.1 and I6G93_RS10920.
- H+ [extracellular space] + D-Serine [extracellular space] <=> H+ [cytosol] + D-Serine [cytosol]. D-serine transport via proton symport, encoded by WP_009379761.1.
- Ethanolamine [extracellular space] + H+ [extracellular space] => Ethanolamine [cytosol] + H+ [cytosol]. Ethanolamine transport inout via proton symport, encoded by WP_009379786.1.
- ATP [cytosol] + H2O [cytosol] + Fe2+ [extracellular space] => ADP [cytosol] + Fe2+ [cytosol] + H+ [cytosol] + Phosphate [cytosol]. Iron (II) transport via ABC system, encoded by WP_009375431.1.
- Phosphoenolpyruvate [cytosol] + D-Fructose [extracellular space] => D-Fructose 1-phosphate [cytosol] + Pyruvate [cytosol]. D-fructose transport via PEP:Pyr PTS, encoded by WP_009380973.1 and WP_009380975.1.
- D-Fructose [periplasm] + H+ [periplasm] => D-Fructose [cytosol] + H+ [cytosol]. D-fructose transport in via proton symport (periplasm), encoded by WP_040342222.1.
- Fumarate [extracellular space] + H+ [extracellular space] <=> Fumarate [cytosol] + H+ [cytosol]. Fumarate reversible transport via symport, encoded by WP_009380380.1.
- D-Galactose [extracellular space] + H+ [extracellular space] => D-Galactose [cytosol] + H+ [cytosol]. D galactose transport in via proton symport, encoded by WP_009374740.1 or WP_081590965.1.
- D-Galacturonate [extracellular space] + H+ [extracellular space] <=> D-Galacturonate [cytosol] + H+ [cytosol]. D-galacturonate transport via proton symport, reversible, encoded by WP_009375752.1.
- ATP [cytosol] + H2O [cytosol] + D-Glucose [extracellular space] => ADP [cytosol] + D-Glucose [cytosol] + H+ [cytosol] + Phosphate [cytosol]. D-glucose transport via ABC system (EC 3.6.3.17), encoded by I6G93_RS00305 and I6G93_RS00310 and WP_009379190.1.
- H+ [extracellular space] + D Gluconate [extracellular space] => H+ [cytosol] + D Gluconate [cytosol]. D gluconate transport via proton symport, encoded by WP_009376070.1.
- D-Gluconate [extracellular space] + H+ [extracellular space] <=> D-Gluconate [cytosol] + H+ [cytosol]. D-gluconate transport via proton symport, reversible, encoded by WP_009376070.1 or WP_040341063.1.
- D-Glucuronate [extracellular space] + H+ [extracellular space] <=> D-Glucuronate [cytosol] + H+ [cytosol]. D-glucuronate transport via proton symport, reversible, encoded by WP_009375752.1.
- ATP [cytosol] + H2O [cytosol] + L-Glutamine [extracellular space] => ADP [cytosol] + L-Glutamine [cytosol] + H+ [cytosol] + Phosphate [cytosol]. L-glutamine transport via ABC system (EC 3.6.3.21), encoded by (WP_009377699.1 and ehuD and ehuA) or (I6G93_RS03580 and WP_009375563.1 and WP_009377697.1 and WP_040340992.1).
- ATP [cytosol] + H2O [cytosol] + L-Glutamate [extracellular space] => ADP [cytosol] + L-Glutamate [cytosol] + H+ [cytosol] + Phosphate [cytosol]. L-glutamate transport via ABC system (EC 3.6.3.21), encoded by WP_009377696.1 and WP_009377697.1.
- L-Glutamate [extracellular space] + H+ [extracellular space] <=> L-Glutamate [cytosol] + H+ [cytosol]. L glutamate transport via proton symport  reversible, encoded by WP_009377187.1.
- Glycerol 3-phosphate [extracellular space] + H+ [extracellular space] => Glycerol 3-phosphate [cytosol] + H+ [cytosol]. Glycerol 3 phosphate transport in via proton symport, encoded by WP_081591020.1.
- ATP [cytosol] + H2O [cytosol] + Glycine betaine [extracellular space] => ADP [cytosol] + Glycine betaine [cytosol] + H+ [cytosol] + Phosphate [cytosol]. Glycine betaine transport via ABC system, encoded by WP_009376511.1 and I6G93_RS11605 and I6G93_RS11610.
- Glycine betaine [extracellular space] + H+ [extracellular space] <=> Glycine betaine [cytosol] + H+ [cytosol]. Glycine betaine transport via proton symport, reversible, encoded by WP_009378809.1 or WP_009380170.1 or WP_009380257.1.
- Phosphate [cytosol] + Glycerol 3-phosphate [extracellular space] => Glycerol 3-phosphate [cytosol] + Phosphate [extracellular space]. Glycerol-3-phosphate : phosphate antiporter, encoded by WP_081591020.1.
- Glycerol [extracellular space] => Glycerol [cytosol]. Glycerol transport via uniport (facilitated diffusion), encoded by WP_040342429.1.
- H+ [periplasm] + Hexadecanoate (n-C16:0) [periplasm] => H+ [cytosol] + Hexadecanoate (n-C16:0) [cytosol]. Hexadecanoate transport via proton symport, encoded by WP_009377338.1.
- Hg2+ [extracellular space] <=> Hg2+ [cytosol]. Mercury transport, encoded by I6G93_RS11935.
- H+ [extracellular space] + L-Histidine [extracellular space] <=> H+ [cytosol] + L-Histidine [cytosol]. L histidine reversible transport via proton symport, encoded by WP_081591050.1.
- H+ [extracellular space] + Inosine [extracellular space] => H+ [cytosol] + Inosine [cytosol]. Inosine transport in via proton symport, encoded by WP_009377576.1.
- H+ [extracellular space] + Myo-Inositol [extracellular space] <=> H+ [cytosol] + Myo-Inositol [cytosol]. Inositol transport in via proton symport, encoded by I6G93_RS10520.
- ATP [cytosol] + H2O [cytosol] + Potassium [extracellular space] => ADP [cytosol] + H+ [cytosol] + Potassium [cytosol] + Phosphate [cytosol]. Potassium ABC transporter (EC 3.6.3.12), encoded by WP_009377317.1 and kdpB and kdpA.
- L-Lactate [cytosol] + H+ [extracellular space] => H+ [cytosol] + L-Lactate [extracellular space]. L LACt3, encoded by WP_009377703.1.
- H+ [extracellular space] + D-Malate [extracellular space] => H+ [cytosol] + D-Malate [cytosol]. D malate transport in via proton symport, no gene assigned.
- H+ [extracellular space] + L-Malate [extracellular space] <=> H+ [cytosol] + L-Malate [cytosol]. L malate reversible transport via proton symport, encoded by WP_009380380.1.
- H+ [periplasm] + L-Malate [periplasm] <=> H+ [cytosol] + L-Malate [cytosol]. Malate transport via diffusion (periplasm to cytosol), no gene assigned.
- L-Malate [extracellular space] + Sodium [extracellular space] => L-Malate [periplasm] + Sodium [periplasm]. Na+/malate symporter, encoded by I6G93_RS11540.
- ATP [cytosol] + H2O [cytosol] + Maltose [extracellular space] => ADP [cytosol] + H+ [cytosol] + Maltose [cytosol] + Phosphate [cytosol]. Maltose transport via ABC system (EC 3.6.3.19), encoded by I6G93_RS00305 and I6G93_RS00310 and WP_009379190.1.
- ATP [cytosol] + H2O [cytosol] + Maltoheptaose [extracellular space] => ADP [cytosol] + H+ [cytosol] + Maltoheptaose [cytosol] + Phosphate [cytosol]. MALTHPabc, encoded by I6G93_RS00305 and I6G93_RS00310 and WP_009379190.1.
- ATP [cytosol] + H2O [cytosol] + L-Methionine [extracellular space] => ADP [cytosol] + H+ [cytosol] + L-Methionine [cytosol] + Phosphate [cytosol]. L-methionine transport via ABC system, encoded by WP_009376266.1 and WP_009376267.1 and I6G93_RS09065.
- ATP [cytosol] + H2O [cytosol] + L Methionine S oxide [extracellular space] => ADP [cytosol] + H+ [cytosol] + Phosphate [cytosol] + L Methionine S oxide [cytosol]. L methionine S oxide transport via ABC system, encoded by WP_009376266.1 and WP_009376267.1 and I6G93_RS09065.
- Magnesium [extracellular space] => Magnesium [cytosol]. Magnesium transport in/out via permease (no H+), encoded by I6G93_RS02550 or WP_009377941.1 or WP_081590957.1.
- H+ [extracellular space] + Mn2+ [extracellular space] => H+ [cytosol] + Mn2+ [cytosol]. Manganese transport in via proton symport, encoded by WP_009374554.1 or WP_009377518.1.
- Sodium [cytosol] + 2 H+ [extracellular space] => 2 H+ [cytosol] + Sodium [extracellular space]. Sodium proton antiporter (H:NA is 2), encoded by WP_040340909.1.
- ATP [cytosol] + H2O [cytosol] + Nickel [extracellular space] => ADP [cytosol] + H+ [cytosol] + Nickel [cytosol] + Phosphate [cytosol]. Nickel transport via ABC system (EC 3.6.3.24), encoded by WP_009381300.1.
- Nitrate [cytosol] + H+ [extracellular space] => H+ [cytosol] + Nitrate [extracellular space]. Nitrate transport in via proton symport, no gene assigned.
- ATP [cytosol] + H2O [cytosol] + Phosphate [extracellular space] => ADP [cytosol] + H+ [cytosol] + 2 Phosphate [cytosol]. Phosphate transport via ABC system (EC 3.6.3.27), encoded by WP_009380421.1.
- ATP [cytosol] + H2O [cytosol] + L-Proline [extracellular space] => ADP [cytosol] + H+ [cytosol] + Phosphate [cytosol] + L-Proline [cytosol]. L-proline transport via ABC system, encoded by WP_009376511.1 and I6G93_RS11605 and I6G93_RS11610.
- ATP [cytosol] + H2O [cytosol] + D-Ribose [extracellular space] => ADP [cytosol] + H+ [cytosol] + Phosphate [cytosol] + D-Ribose [cytosol]. D-ribose transport via ABC system (EC 3.6.3.17), encoded by (WP_009374731.1 and WP_009374732.1 and WP_009374733.1) or (I6G93_RS00305 and I6G93_RS00310 and WP_009379190.1).
- H+ [extracellular space] + Shikimate [extracellular space] <=> H+ [cytosol] + Shikimate [cytosol]. SKMt2, encoded by I6G93_RS15580.
- H+ [extracellular space] + Sulfate [extracellular space] => H+ [cytosol] + Sulfate [cytosol]. Sulfate transport in via proton symport, encoded by WP_009379082.1.
- Sulfur [extracellular space] <=> Sulfur [cytosol]. Sulfur diffusion, spontaneous (no gene).
- Succinate [cytosol] + L-tartrate [extracellular space] <=> L-tartrate [cytosol] + Succinate [extracellular space]. Tartrate/succinate antiporter, encoded by I6G93_RS02400.
- ATP [cytosol] + H2O [cytosol] + Taurine [extracellular space] => ADP [cytosol] + H+ [cytosol] + Phosphate [cytosol] + Taurine [cytosol]. Taurine transport via ABC system (EC 3.6.3.36), no gene assigned.
- H+ [extracellular space] + L-Threonine [extracellular space] <=> H+ [cytosol] + L-Threonine [cytosol]. L threonine reversible transport via proton symport, encoded by WP_009376451.1.
- ATP [cytosol] + H2O [cytosol] + Trehalose [extracellular space] => ADP [cytosol] + H+ [cytosol] + Phosphate [cytosol] + Trehalose [cytosol]. Trehalose  transport via ABC system, encoded by I6G93_RS00305 and I6G93_RS00310 and WP_009379190.1.
- H+ [extracellular space] + Uracil [extracellular space] => H+ [cytosol] + Uracil [cytosol]. Uracil transport in via proton symport, encoded by WP_009374797.1 or WP_009375658.1.
- H+ [extracellular space] + Urate [extracellular space] <=> H+ [cytosol] + Urate [cytosol]. Urate permease, encoded by WP_009377524.1 or I6G93_RS13020.
- H+ [extracellular space] + Xanthine [extracellular space] => H+ [cytosol] + Xanthine [cytosol]. Xanthine transport in via proton symport, encoded by I6G93_RS13020.
- ATP [cytosol] + H2O [cytosol] + D-Xylose [extracellular space] => ADP [cytosol] + H+ [cytosol] + Phosphate [cytosol] + D-Xylose [cytosol]. D-xylose transport via ABC system, encoded by (WP_009376057.1 and WP_009376205.1 and I6G93_RS08910) or (I6G93_RS00305 and I6G93_RS00310 and WP_009379190.1).
- H+ [extracellular space] + D-Xylose [extracellular space] => H+ [cytosol] + D-Xylose [cytosol]. D-xylose transport in via proton symport, encoded by WP_009374740.1.
- Citrate [extracellular space] + H+ [extracellular space] + Zinc [extracellular space] => Citrate [cytosol] + H+ [cytosol] + Zinc [cytosol]. Citrate transport in via Zn complex, no gene assigned.
- Zinc [cytosol] + H+ [extracellular space] + Potassium [extracellular space] => H+ [cytosol] + Potassium [cytosol] + Zinc [extracellular space]. Zinc transport out via antiport, encoded by WP_009378645.1.
- ATP [cytosol] + H2O [cytosol] + Cu2+ [extracellular space] => ADP [cytosol] + Cu2+ [cytosol] + H+ [cytosol] + Phosphate [cytosol]. Copper transport via ABC system (EC 3.6.3.4), encoded by I6G93_RS11940.
- ATP [cytosol] + Cu2+ [cytosol] + H2O [cytosol] => ADP [cytosol] + H+ [cytosol] + Phosphate [cytosol] + Cu2+ [extracellular space]. Copper export via ATPase (EC 3.6.3.4), encoded by WP_009374728.1 or I6G93_RS11940 or I6G93_RS14445.

Subsystem: Transport